Pathway: Carbon metabolism - Methanofervidicoccus sp. A16
KEGG pathway metf01200
Organism: Methanofervidicoccus sp. A16 (Prokaryotes > Archaea > Methanobacteriota > Methanofervidicoccus)
Derived from the reference map by orthology, which does not show that the pathway is active here.
Class: Pathway map

Carbon metabolism is the most basic aspect of life. This map presents an overall view of central carbon metabolism, where the number of carbons is shown for each compound denoted by a circle, excluding a cofactor (CoA, CoM, THF, or THMPT) that is replaced by an asterisk. The map contains carbon utilization pathways of glycolysis (map00010), pentose phosphate pathway (map00030), and citrate cycle (map00020), and six known carbon fixation pathways (map00710 and map00720) as well as some pathways of methane metabolism (map00680). The six carbon fixation pathways are: (1) reductive pentose phosphate cycle (Calvin cycle) in plants and cyanobacteria that perform oxygenic photosynthesis, (2) reductive citrate cycle in photosynthetic green sulfur bacteria and some chemolithoautotrophs, (3) 3-hydroxypropionate bi-cycle in photosynthetic green nonsulfur bacteria, two variants of 4-hydroxybutyrate pathways in Crenarchaeota called (4) hydroxypropionate-hydroxybutyrate cycle and (5) dicarboxylate-hydroxybutyrate cycle, and (6) reductive acetyl-CoA pathway in methanogenic bacteria.

Methanogenesis, CO2 => methane (module M00567, complete in this genome):
1) CO2 <=> Formylmethanofuran. Formylmethanofuran + 2 Oxidized ferredoxin + H2O <=> Methanofuran + 2 Reduced ferredoxin + CO2 + 2 H+ (R03015, EC 1.2.7.12). Catalysed by formylmethanofuran dehydrogenase subunit A: CFE53_06090; formylmethanofuran dehydrogenase subunit B: CFE53_04850; formylmethanofuran dehydrogenase subunit C: CFE53_06085; formylmethanofuran dehydrogenase subunit D: CFE53_06095; 4Fe-4S ferredoxin: CFE53_06110; 4Fe-4S ferredoxin: CFE53_06105; 4Fe-4S ferredoxin: CFE53_06100; formylmethanofuran dehydrogenase subunit E: CFE53_05015.
2) Formylmethanofuran => 5-Formyl-5,6,7,8-tetrahydromethanopterin. Formylmethanofuran + 5,6,7,8-Tetrahydromethanopterin <=> Methanofuran + 5-Formyl-5,6,7,8-tetrahydromethanopterin (R03390, EC 2.3.1.101). Catalysed by formylmethanofuran--tetrahydromethanopterin N-formyltransferase: fhcD (CFE53_06700).
3) 5-Formyl-5,6,7,8-tetrahydromethanopterin <=> 5,10-Methenyltetrahydromethanopterin. 5,10-Methenyltetrahydromethanopterin + H2O <=> 5-Formyl-5,6,7,8-tetrahydromethanopterin + H+ (R03464, EC 3.5.4.27). Catalysed by methenyltetrahydromethanopterin cyclohydrolase: mch (CFE53_06735).
4) 5,10-Methenyltetrahydromethanopterin => 5,10-Methylenetetrahydromethanopterin. 5,10-Methylenetetrahydromethanopterin + Coenzyme F420 + H+ <=> 5,10-Methenyltetrahydromethanopterin + Reduced coenzyme F420 (R04456, EC 1.5.98.1). Catalysed by methylenetetrahydromethanopterin dehydrogenase: CFE53_05635. Alternatively: 5,10-Methenyltetrahydromethanopterin + Hydrogen <=> 5,10-Methylenetetrahydromethanopterin + H+ (R04455, EC 1.12.98.2). Catalysed by 5,10-methenyltetrahydromethanopterin hydrogenase: CFE53_06010.
5) 5,10-Methylenetetrahydromethanopterin => 5-Methyl-5,6,7,8-tetrahydromethanopterin. 5,10-Methylenetetrahydromethanopterin + Reduced coenzyme F420 <=> 5-Methyl-5,6,7,8-tetrahydromethanopterin + Coenzyme F420 (R04464, EC 1.5.98.2). Catalysed by 5,10-methylenetetrahydromethanopterin reductase: mer (CFE53_02485).
6) 5-Methyl-5,6,7,8-tetrahydromethanopterin + Coenzyme M => 2-(Methylthio)ethanesulfonate. 5-Methyl-5,6,7,8-tetrahydromethanopterin + Coenzyme M + 2 Sodium cation(side 1) <=> 5,6,7,8-Tetrahydromethanopterin + 2-(Methylthio)ethanesulfonate + 2 Sodium cation(side 2) (R04347, EC 7.2.1.4). Catalysed by tetrahydromethanopterin S-methyltransferase subunit A: CFE53_01160; tetrahydromethanopterin S-methyltransferase subunit B: CFE53_01170; tetrahydromethanopterin S-methyltransferase subunit C: CFE53_01175; tetrahydromethanopterin S-methyltransferase subunit D: CFE53_01180; tetrahydromethanopterin S-methyltransferase subunit E: CFE53_01185; tetrahydromethanopterin S-methyltransferase subunit G: CFE53_01155; tetrahydromethanopterin S-methyltransferase subunit H: CFE53_01150.
7) 2-(Methylthio)ethanesulfonate + Coenzyme B => Methane + Coenzyme M 7-mercaptoheptanoylthreonine-phosphate heterodisulfide. Coenzyme B + 2-(Methylthio)ethanesulfonate <=> Coenzyme M 7-mercaptoheptanoylthreonine-phosphate heterodisulfide + Methane (R04541, EC 2.8.4.1). Catalysed by methyl-coenzyme M reductase alpha subunit: mcrA (CFE53_01190); methyl-coenzyme M reductase beta subunit: mcrB (CFE53_01210); methyl-coenzyme M reductase gamma subunit: mcrG (CFE53_01195).
8) Coenzyme M 7-mercaptoheptanoylthreonine-phosphate heterodisulfide => Coenzyme B + Coenzyme M. Coenzyme B + Coenzyme M + 2 Oxidized ferredoxin <=> Coenzyme M 7-mercaptoheptanoylthreonine-phosphate heterodisulfide + 2 Reduced ferredoxin + 2 H+ (R11931, EC 1.8.7.3). Catalysed by heterodisulfide reductase subunit A2: CFE53_06760; heterodisulfide reductase subunit B2: hdrB (CFE53_06410); heterodisulfide reductase subunit C2: hdrC (CFE53_02215), hdrC (CFE53_06415). Alternatively: Coenzyme B + Coenzyme M + 2 Coenzyme F420 + 2 Reduced ferredoxin + 2 H+ <=> Coenzyme M 7-mercaptoheptanoylthreonine-phosphate heterodisulfide + 2 Reduced coenzyme F420 + 2 Oxidized ferredoxin (R11928, EC 1.8.98.4). Catalysed by heterodisulfide reductase subunit A2: CFE53_06760; heterodisulfide reductase subunit B2: hdrB; heterodisulfide reductase subunit C2: hdrC. Alternatively: Coenzyme B + Coenzyme M + 2 Reduced ferredoxin + 2 H+ <=> Coenzyme M 7-mercaptoheptanoylthreonine-phosphate heterodisulfide + 2 Oxidized ferredoxin + 2 Hydrogen (R11943, EC 1.8.98.5). Catalysed by heterodisulfide reductase subunit A2: CFE53_06760; heterodisulfide reductase subunit B2: hdrB; heterodisulfide reductase subunit C2: hdrC; F420-non-reducing hydrogenase large subunit: CFE53_06775; F420-non-reducing hydrogenase small subunit: CFE53_06770. Alternatively: Coenzyme B + Coenzyme M + 2 Reduced ferredoxin + 2 CO2 + 2 H+ <=> Coenzyme M 7-mercaptoheptanoylthreonine-phosphate heterodisulfide + 2 Oxidized ferredoxin + 2 Formate (R11944, EC 1.8.98.6). Catalysed by heterodisulfide reductase subunit A2: CFE53_06760; heterodisulfide reductase subunit B2: hdrB; heterodisulfide reductase subunit C2: hdrC.

Incomplete reductive citrate cycle, acetyl-CoA => oxoglutarate (module M00620, complete in this genome):
1) Acetyl-CoA <=> Pyruvate. 2 Reduced ferredoxin + Acetyl-CoA + CO2 + 2 H+ <=> 2 Oxidized ferredoxin + Pyruvate + CoA (R01196, EC 1.2.7.1, 1.2.7.11). Catalysed by pyruvate ferredoxin oxidoreductase alpha subunit: porA (CFE53_05945); pyruvate ferredoxin oxidoreductase beta subunit: CFE53_05950; pyruvate ferredoxin oxidoreductase delta subunit: CFE53_05940; pyruvate ferredoxin oxidoreductase gamma subunit: CFE53_05935; 2-oxoglutarate/2-oxoacid ferredoxin oxidoreductase subunit alpha: CFE53_02180; 2-oxoglutarate/2-oxoacid ferredoxin oxidoreductase subunit beta: CFE53_00350.
2) Pyruvate => Oxaloacetate. ATP + Pyruvate + HCO3- <=> ADP + Orthophosphate + Oxaloacetate (R00344, EC 6.4.1.1). Catalysed by pyruvate carboxylase subunit A: accC (CFE53_03675); pyruvate carboxylase subunit B: oadA (CFE53_03680).
3) Oxaloacetate <=> (S)-Malate. (S)-Malate + NAD+ <=> Oxaloacetate + NADH + H+ (R00342, EC 1.1.1.37). Catalysed by malate dehydrogenase: CFE53_06380.
4) (S)-Malate <=> Fumarate. (S)-Malate <=> Fumarate + H2O (R01082, EC 4.2.1.2). Catalysed by fumarate hydratase subunit alpha: CFE53_01520; fumarate hydratase subunit beta: CFE53_06500.
5) Fumarate <=> Succinate. Fumarate + Coenzyme M + Coenzyme B <=> Succinate + Coenzyme M 7-mercaptoheptanoylthreonine-phosphate heterodisulfide (R10660, EC 1.3.4.1). Catalysed by fumarate reductase (CoM/CoB) subunit B: CFE53_06830.
6) Succinate <=> Succinyl-CoA. ATP + Succinate + CoA <=> ADP + Orthophosphate + Succinyl-CoA (R00405, EC 6.2.1.5). Catalysed by succinyl-CoA synthetase alpha subunit: CFE53_06205; succinyl-CoA synthetase beta subunit: CFE53_02725.
7) Succinyl-CoA <=> 2-Oxoglutarate. 2 Reduced ferredoxin + Succinyl-CoA + CO2 + 2 H+ <=> 2 Oxidized ferredoxin + 2-Oxoglutarate + CoA (R01197, EC 1.2.7.11, 1.2.7.3). Catalysed by 2-oxoglutarate/2-oxoacid ferredoxin oxidoreductase subunit alpha: CFE53_02180; 2-oxoglutarate/2-oxoacid ferredoxin oxidoreductase subunit beta: CFE53_00350; 2-oxoglutarate ferredoxin oxidoreductase subunit delta: CFE53_05040; 2-oxoglutarate ferredoxin oxidoreductase subunit gamma: CFE53_00345.

Pentose phosphate pathway, non-oxidative phase, fructose-6P => ribose-5P (module M00007, complete in this genome):
1) D-Fructose 6-phosphate + D-Glyceraldehyde 3-phosphate <=> D-Erythrose 4-phosphate + D-Xylulose 5-phosphate (R01067, EC 2.2.1.1). Catalysed by transketolase: CFE53_05245, CFE53_05255.
2) D-Erythrose 4-phosphate + D-Fructose 6-phosphate <=> Sedoheptulose 7-phosphate + D-Glyceraldehyde 3-phosphate. Sedoheptulose 7-phosphate + D-Glyceraldehyde 3-phosphate <=> D-Erythrose 4-phosphate + D-Fructose 6-phosphate (R08575, EC 2.2.1.2). Catalysed by transaldolase: fsa (CFE53_04080).
3) Sedoheptulose 7-phosphate + D-Glyceraldehyde 3-phosphate <=> D-Ribose 5-phosphate + D-Xylulose 5-phosphate (R01641, EC 2.2.1.1). Catalysed by transketolase: CFE53_05245, CFE53_05255.
4) D-Xylulose 5-phosphate <=> D-Ribulose 5-phosphate. D-Ribulose 5-phosphate <=> D-Xylulose 5-phosphate (R01529, EC 5.1.3.1). Catalysed by ribulose-phosphate 3-epimerase: rpe (CFE53_05250).
5) D-Ribulose 5-phosphate <=> D-Ribose 5-phosphate. Reaction R01056. No gene is listed for this step.

Acetyl-CoA pathway, CO2 => acetyl-CoA (module M00422, complete in this genome):
1) CO2 <=> CO. CO + H2O + 2 Oxidized ferredoxin <=> CO2 + 2 Reduced ferredoxin + 2 H+ (R07157, EC 1.2.7.4). Catalysed by anaerobic carbon-monoxide dehydrogenase, CODH/ACS complex subunit alpha: cdhA (CFE53_02830); anaerobic carbon-monoxide dehydrogenase, CODH/ACS complex subunit epsilon: CFE53_02825; anaerobic carbon-monoxide dehydrogenase iron sulfur subunit: CFE53_05955, CFE53_05960.
2) CO => Acetyl-CoA. Acetyl-CoA + 5,6,7,8-Tetrahydromethanopterin <=> CoA + 5-Methyl-5,6,7,8-tetrahydromethanopterin + CO (R09096). Catalysed by acetyl-CoA decarbonylase/synthase, CODH/ACS complex subunit beta: cdhC (CFE53_00285), cdhC (CFE53_03765); acetyl-CoA decarbonylase/synthase, CODH/ACS complex subunit delta: cdhD (CFE53_01055); acetyl-CoA decarbonylase/synthase, CODH/ACS complex subunit gamma: CFE53_01060. Alternatively: Acetyl-CoA + Tetrahydrosarcinapterin <=> CoA + 5-Methyl-H4SPT + CO (R10219). Catalysed by acetyl-CoA decarbonylase/synthase, CODH/ACS complex subunit beta: cdhC; acetyl-CoA decarbonylase/synthase, CODH/ACS complex subunit delta: cdhD; acetyl-CoA decarbonylase/synthase, CODH/ACS complex subunit gamma: CFE53_01060.

Pentose phosphate pathway, archaea, fructose-6P => ribose-5P (module M00580, complete in this genome):
1) D-Fructose 6-phosphate <=> D-arabino-Hex-3-ulose 6-phosphate. D-arabino-Hex-3-ulose 6-phosphate <=> D-Fructose 6-phosphate (R05339, EC 5.3.1.27). Catalysed by 6-phospho-3-hexuloisomerase: CFE53_04715.
2) D-arabino-Hex-3-ulose 6-phosphate <=> D-Ribulose 5-phosphate. D-Ribulose 5-phosphate + Formaldehyde <=> D-arabino-Hex-3-ulose 6-phosphate (R05338, EC 4.1.2.43). Catalysed by 3-hexulose-6-phosphate synthase: CFE53_02965; bifunctional enzyme Fae/Hps: CFE53_04300.
3) D-Ribulose 5-phosphate <=> D-Ribose 5-phosphate. Reaction R01056. No gene is listed for this step.

Glycolysis (Embden-Meyerhof pathway), glucose => pyruvate (module M00001, partly present):
1) alpha-D-Glucose => alpha-D-Glucose 6-phosphate. alpha-D-Glucose + ADP <=> alpha-D-Glucose 6-phosphate + AMP (R09085, EC 2.7.1.147). Catalysed by ADP-dependent phosphofructokinase/glucokinase: CFE53_04560.
2) alpha-D-Glucose 6-phosphate <=> D-Fructose 6-phosphate (R13199, EC 5.3.1.9). Catalysed by glucose-6-phosphate isomerase: CFE53_02785.
3) D-Fructose 6-phosphate => D-Fructose 1,6-bisphosphate. ADP + D-Fructose 6-phosphate <=> AMP + D-Fructose 1,6-bisphosphate (R05805, EC 2.7.1.146). Catalysed by ADP-dependent phosphofructokinase/glucokinase: CFE53_04560.
4) D-Fructose 1,6-bisphosphate <=> Glycerone phosphate + D-Glyceraldehyde 3-phosphate (R01068, EC 4.1.2.13). Catalysed by fructose 1,6-bisphosphate aldolase/phosphatase: CFE53_05920; fructose-bisphosphate aldolase / 2-amino-3,7-dideoxy-D-threo-hept-6-ulosonate synthase: CFE53_05110.
5) Glycerone phosphate <=> D-Glyceraldehyde 3-phosphate. D-Glyceraldehyde 3-phosphate <=> Glycerone phosphate (R01015, EC 5.3.1.1). Catalysed by triosephosphate isomerase (TIM): tpiA (CFE53_05115).
6) D-Glyceraldehyde 3-phosphate <=> 3-Phospho-D-glyceroyl phosphate. D-Glyceraldehyde 3-phosphate + Orthophosphate + NAD+ <=> 3-Phospho-D-glyceroyl phosphate + NADH + H+ (R01061, EC 1.2.1.59). Catalysed by glyceraldehyde-3-phosphate dehydrogenase (NAD(P)+) (phosphorylating): CFE53_02475. Alternatively: D-Glyceraldehyde 3-phosphate + Orthophosphate + NADP+ <=> 3-Phospho-D-glyceroyl phosphate + NADPH + H+ (R01063, EC 1.2.1.59). Catalysed by glyceraldehyde-3-phosphate dehydrogenase (NAD(P)+) (phosphorylating): CFE53_02475.
7) 3-Phospho-D-glyceroyl phosphate <=> 3-Phospho-D-glycerate. ATP + 3-Phospho-D-glycerate <=> ADP + 3-Phospho-D-glyceroyl phosphate (R01512, EC 2.7.2.3). Catalysed by phosphoglycerate kinase: pgk (CFE53_05160).
* Alternative to steps 6-7: D-Glyceraldehyde 3-phosphate => 3-Phospho-D-glycerate. D-Glyceraldehyde 3-phosphate + H2O + 2 Oxidized ferredoxin <=> 3-Phospho-D-glycerate + 2 H+ + 2 Reduced ferredoxin (R07159, EC 1.2.7.6). Catalysed by glyceraldehyde-3-phosphate dehydrogenase (ferredoxin): CFE53_04735.
8) 3-Phospho-D-glycerate <=> 2-Phospho-D-glycerate. 2-Phospho-D-glycerate <=> 3-Phospho-D-glycerate (R01518, EC 5.4.2.12). Catalysed by 2,3-bisphosphoglycerate-independent phosphoglycerate mutase: CFE53_03000.
9) 2-Phospho-D-glycerate <=> Phosphoenolpyruvate. 2-Phospho-D-glycerate <=> Phosphoenolpyruvate + H2O (R00658, EC 4.2.1.11). Catalysed by enolase 1/2/3: eno (CFE53_05655).
10) Phosphoenolpyruvate => Pyruvate. Reaction R00200. No gene is listed for this step.

Serine biosynthesis, glycerate-3P => serine (module M00020, partly present):
1) 3-Phospho-D-glycerate => 3-Phosphonooxypyruvate. 3-Phospho-D-glycerate + NAD+ <=> 3-Phosphonooxypyruvate + NADH + H+ (R01513, EC 1.1.1.95). Catalysed by D-3-phosphoglycerate dehydrogenase / 2-oxoglutarate reductase: CFE53_06715.
2) 3-Phosphonooxypyruvate => O-Phospho-L-serine. Reaction R04173. No gene is listed for this step.
3) O-Phospho-L-serine => L-Serine. O-Phospho-L-serine + H2O <=> L-Serine + Orthophosphate (R00582, EC 3.1.3.3). Catalysed by phosphoserine phosphatase: serB (CFE53_01550).

Further reactions:
* Acetoacetyl-CoA <=> Acetyl-CoA. 2 Acetyl-CoA <=> CoA + Acetoacetyl-CoA (R00238, EC 2.3.1.9). Catalysed by acetyl-CoA C-acetyltransferase: CFE53_03090.
* Pyruvate => Phosphoenolpyruvate. ATP + Pyruvate + H2O <=> AMP + Phosphoenolpyruvate + Orthophosphate (R00199, EC 2.7.9.2). Catalysed by pyruvate, water dikinase: CFE53_04385.
* D-Fructose 1,6-bisphosphate => D-Fructose 6-phosphate. D-Fructose 1,6-bisphosphate + H2O <=> D-Fructose 6-phosphate + Orthophosphate (R00762, EC 3.1.3.11). Catalysed by fructose 1,6-bisphosphate aldolase/phosphatase: CFE53_05920.
* 5-Methyltetrahydrofolate + CO => Acetyl-CoA + Tetrahydrofolate. Tetrahydrofolate + Acetyl-CoA <=> 5-Methyltetrahydrofolate + CoA + CO (R10243, EC 2.1.1.258, 2.3.1.169). Catalysed by acetyl-CoA decarbonylase/synthase, CODH/ACS complex subunit delta: cdhD; acetyl-CoA decarbonylase/synthase, CODH/ACS complex subunit gamma: CFE53_01060.
* D-Ribose 5-phosphate <=> 5-Phospho-alpha-D-ribose 1-diphosphate. ATP + D-Ribose 5-phosphate <=> AMP + 5-Phospho-alpha-D-ribose 1-diphosphate (R01049, EC 2.7.6.1). Catalysed by ribose-phosphate pyrophosphokinase: CFE53_05965.
* alpha-D-Glucose 6-phosphate <=> beta-D-Fructose 6-phosphate (R02740, EC 5.3.1.9). Catalysed by glucose-6-phosphate isomerase: CFE53_02785.
* Formylmethanofuran => Formate. Formylmethanofuran + H2O <=> Formate + Methanofuran (R08060, EC 1.2.7.12). Catalysed by formylmethanofuran dehydrogenase subunit A: CFE53_06090; formylmethanofuran dehydrogenase subunit B: CFE53_04850; formylmethanofuran dehydrogenase subunit C: CFE53_06085; formylmethanofuran dehydrogenase subunit D: CFE53_06095; 4Fe-4S ferredoxin: CFE53_06110; 4Fe-4S ferredoxin: CFE53_06105; 4Fe-4S ferredoxin: CFE53_06100; formylmethanofuran dehydrogenase subunit E: CFE53_05015.
* Links Coenzyme M + 5-Methyl-H4SPT and 2-(Methylthio)ethanesulfonate + Tetrahydrosarcinapterin. 5-Methyl-H4SPT + Coenzyme M + 2 Sodium cation(side 1) <=> Tetrahydrosarcinapterin + 2-(Methylthio)ethanesulfonate + 2 Sodium cation(side 2) (R12291, EC 7.2.1.4). Catalysed by tetrahydromethanopterin S-methyltransferase subunit A: CFE53_01160; tetrahydromethanopterin S-methyltransferase subunit B: CFE53_01170; tetrahydromethanopterin S-methyltransferase subunit C: CFE53_01175; tetrahydromethanopterin S-methyltransferase subunit D: CFE53_01180; tetrahydromethanopterin S-methyltransferase subunit E: CFE53_01185; tetrahydromethanopterin S-methyltransferase subunit G: CFE53_01155; tetrahydromethanopterin S-methyltransferase subunit H: CFE53_01150.
* Formaldehyde => 5,10-Methylenetetrahydromethanopterin. 5,6,7,8-Tetrahydromethanopterin + Formaldehyde <=> 5,10-Methylenetetrahydromethanopterin + H2O (R08058, EC 4.2.1.147). Catalysed by bifunctional enzyme Fae/Hps: CFE53_04300.

Modules complete in this genome:
* PRPP biosynthesis, ribose-5P => PRPP (M00005)
* Pentose phosphate pathway, non-oxidative phase, fructose-6P => ribose-5P (M00007)
* Incomplete reductive citrate cycle, acetyl-CoA => oxoglutarate (M00620)
* Acetyl-CoA pathway, CO2 => acetyl-CoA (M00422)
* Methanogenesis, CO2 => methane (M00567)
* Pentose phosphate pathway, archaea, fructose-6P => ribose-5P (M00580)
* Pyruvate oxidation, pyruvate => acetyl-CoA (M00307)
